Metabolic pathways - Sorghum bicolor (sorghum) (part 3 of 13)
KEGG pathway sbi01100
Organism: Sorghum bicolor (sorghum) (Eukaryotes > Plants > Monocots > Grass family)
The steps and any description are KEGG's general ones. This genome's genes are matched to them by orthology.

Histidine biosynthesis, PRPP => histidine (module M00026, complete in this genome)
(3) Phosphoribosyl-AMP <=> 5-(5-Phospho-D-ribosylaminoformimino)-1-(5-phosphoribosyl)-imidazole-4-carboxamide. Phosphoribosyl-AMP + H2O <=> 5-(5-Phospho-D-ribosylaminoformimino)-1-(5-phosphoribosyl)-imidazole-4-carboxamide (R04037, EC 3.5.4.19). Catalysed by phosphoribosyl-AMP cyclohydrolase / phosphoribosyl-ATP pyrophosphohydrolase: 8074535, 8076670.
(4) 5-(5-Phospho-D-ribosylaminoformimino)-1-(5-phosphoribosyl)-imidazole-4-carboxamide <=> N-(5'-Phospho-D-1'-ribulosylformimino)-5-amino-1-(5''-phospho-D-ribosyl)-4-imidazolecarboxamide (R04640, EC 5.3.1.16). Catalysed by phosphoribosylformimino-5-aminoimidazole carboxamide ribotide isomerase: 8066036, 8085102.
(5) N-(5'-Phospho-D-1'-ribulosylformimino)-5-amino-1-(5''-phospho-D-ribosyl)-4-imidazolecarboxamide <=> D-erythro-1-(Imidazol-4-yl)glycerol 3-phosphate. N-(5'-Phospho-D-1'-ribulosylformimino)-5-amino-1-(5''-phospho-D-ribosyl)-4-imidazolecarboxamide + L-Glutamine <=> D-erythro-1-(Imidazol-4-yl)glycerol 3-phosphate + 1-(5'-Phosphoribosyl)-5-amino-4-imidazolecarboxamide + L-Glutamate (R04558, EC 4.3.2.10). Catalysed by imidazole glycerol-phosphate synthase: 8054317.
(6) D-erythro-1-(Imidazol-4-yl)glycerol 3-phosphate <=> 3-(Imidazol-4-yl)-2-oxopropyl phosphate. D-erythro-1-(Imidazol-4-yl)glycerol 3-phosphate <=> 3-(Imidazol-4-yl)-2-oxopropyl phosphate + H2O (R03457, EC 4.2.1.19). Catalysed by imidazoleglycerol-phosphate dehydratase: 8074711.
(7) 3-(Imidazol-4-yl)-2-oxopropyl phosphate <=> L-Histidinol phosphate. L-Histidinol phosphate + 2-Oxoglutarate <=> 3-(Imidazol-4-yl)-2-oxopropyl phosphate + L-Glutamate (R03243, EC 2.6.1.9). Catalysed by histidinol-phosphate aminotransferase: 8073847.
(8) L-Histidinol phosphate <=> L-Histidinol. L-Histidinol phosphate + H2O <=> L-Histidinol + Orthophosphate (R03013, EC 3.1.3.15). Catalysed by inositol-phosphate phosphatase / L-galactose 1-phosphate phosphatase / histidinol-phosphatase: 8085818.
(9) L-Histidinol <=> L-Histidinal. L-Histidinol + NAD+ <=> L-Histidinal + NADH + H+ (R03012, EC 1.1.1.23). Catalysed by histidinol dehydrogenase: 110431479.
(10) L-Histidinal <=> L-Histidine. L-Histidinal + H2O + NAD+ <=> L-Histidine + NADH + H+ (R01163, EC 1.1.1.23). Catalysed by histidinol dehydrogenase: 110431479.

De novo purine biosynthesis, PRPP + glutamine => IMP (module M00048, complete in this genome)
(1) 5-Phospho-alpha-D-ribose 1-diphosphate + L-Glutamine <=> 5-Phosphoribosylamine. 5-Phosphoribosylamine + Diphosphate + L-Glutamate <=> L-Glutamine + 5-Phospho-alpha-D-ribose 1-diphosphate + H2O (R01072, EC 2.4.2.14). Catalysed by amidophosphoribosyltransferase: 8058504, 8060995.
(2) 5-Phosphoribosylamine <=> 5'-Phosphoribosylglycinamide. ATP + 5-Phosphoribosylamine + Glycine <=> ADP + Orthophosphate + 5'-Phosphoribosylglycinamide (R04144, EC 6.3.4.13). Catalysed by phosphoribosylamine---glycine ligase: 110437693, 8057177, 8068993.
(3) 5'-Phosphoribosylglycinamide <=> 5'-Phosphoribosyl-N-formylglycinamide. 10-Formyltetrahydrofolate + 5'-Phosphoribosylglycinamide <=> Tetrahydrofolate + 5'-Phosphoribosyl-N-formylglycinamide (R04325, EC 2.1.2.2). Catalysed by phosphoribosylglycinamide formyltransferase: 8080300.
(4) 5'-Phosphoribosyl-N-formylglycinamide <=> 2-(Formamido)-N1-(5'-phosphoribosyl)acetamidine. ATP + 5'-Phosphoribosyl-N-formylglycinamide + L-Glutamine + H2O <=> ADP + Orthophosphate + 2-(Formamido)-N1-(5'-phosphoribosyl)acetamidine + L-Glutamate (R04463, EC 6.3.5.3). Catalysed by phosphoribosylformylglycinamidine synthase: 8063375, 8079613.
(5) 2-(Formamido)-N1-(5'-phosphoribosyl)acetamidine <=> Aminoimidazole ribotide. ATP + 2-(Formamido)-N1-(5'-phosphoribosyl)acetamidine <=> ADP + Orthophosphate + Aminoimidazole ribotide (R04208, EC 6.3.3.1). Catalysed by phosphoribosylformylglycinamidine cyclo-ligase: 8055712, 8068668.
(6) Aminoimidazole ribotide <=> 5-Carboxyamino-1-(5-phospho-D-ribosyl)imidazole. Reaction R07404. No gene is listed for this step.
(7) 5-Carboxyamino-1-(5-phospho-D-ribosyl)imidazole <=> 1-(5-Phospho-D-ribosyl)-5-amino-4-imidazolecarboxylate. Reaction R07405. No gene is listed for this step.
* Alternative to steps 6-7: Aminoimidazole ribotide <=> 1-(5-Phospho-D-ribosyl)-5-amino-4-imidazolecarboxylate. 1-(5-Phospho-D-ribosyl)-5-amino-4-imidazolecarboxylate <=> Aminoimidazole ribotide + CO2 (R04209, EC 4.1.1.21). Catalysed by phosphoribosylaminoimidazole carboxylase: 8084329.
(8) 1-(5-Phospho-D-ribosyl)-5-amino-4-imidazolecarboxylate <=> 1-(5'-Phosphoribosyl)-5-amino-4-(N-succinocarboxamide)-imidazole. ATP + 1-(5-Phospho-D-ribosyl)-5-amino-4-imidazolecarboxylate + L-Aspartate <=> ADP + Orthophosphate + 1-(5'-Phosphoribosyl)-5-amino-4-(N-succinocarboxamide)-imidazole (R04591, EC 6.3.2.6). Catalysed by phosphoribosylaminoimidazole-succinocarboxamide synthase: 8063728.
(9) 1-(5'-Phosphoribosyl)-5-amino-4-(N-succinocarboxamide)-imidazole <=> 1-(5'-Phosphoribosyl)-5-amino-4-imidazolecarboxamide. 1-(5'-Phosphoribosyl)-5-amino-4-(N-succinocarboxamide)-imidazole <=> Fumarate + 1-(5'-Phosphoribosyl)-5-amino-4-imidazolecarboxamide (R04559, EC 4.3.2.2). Catalysed by adenylosuccinate lyase: 8082874.
(10) 1-(5'-Phosphoribosyl)-5-amino-4-imidazolecarboxamide <=> 1-(5'-Phosphoribosyl)-5-formamido-4-imidazolecarboxamide. 10-Formyltetrahydrofolate + 1-(5'-Phosphoribosyl)-5-amino-4-imidazolecarboxamide <=> Tetrahydrofolate + 1-(5'-Phosphoribosyl)-5-formamido-4-imidazolecarboxamide (R04560, EC 2.1.2.3). Catalysed by phosphoribosylaminoimidazolecarboxamide formyltransferase / IMP cyclohydrolase: 8071173, 8072340.
(11) 1-(5'-Phosphoribosyl)-5-formamido-4-imidazolecarboxamide <=> IMP. IMP + H2O <=> 1-(5'-Phosphoribosyl)-5-formamido-4-imidazolecarboxamide (R01127, EC 3.5.4.10). Catalysed by phosphoribosylaminoimidazolecarboxamide formyltransferase / IMP cyclohydrolase: 8071173, 8072340.

Methionine salvage pathway (module M00034, complete in this genome)
(1) L-Methionine <=> S-Adenosyl-L-methionine. Orthophosphate + Diphosphate + S-Adenosyl-L-methionine <=> ATP + L-Methionine + H2O (R00177, EC 2.5.1.6). Catalysed by S-adenosylmethionine synthetase: 110433826, 8060304, 8071284.
(2) S-Adenosyl-L-methionine <=> S-Adenosylmethioninamine. S-Adenosyl-L-methionine + H+ <=> S-Adenosylmethioninamine + CO2 (R00178, EC 4.1.1.50). Catalysed by S-adenosylmethionine decarboxylase: 8059669, 8060272, 8075884.
(3) S-Adenosylmethioninamine <=> 5'-Methylthioadenosine. S-Adenosylmethioninamine + Putrescine <=> 5'-Methylthioadenosine + Spermidine (R01920, EC 2.5.1.16). Catalysed by spermidine synthase: 110432894, 8058858, 8078343, 8085223.
(4) 5'-Methylthioadenosine <=> 5-Methylthio-D-ribose. 5'-Methylthioadenosine + H2O <=> Adenine + 5-Methylthio-D-ribose (R01401, EC 3.2.2.16). Catalysed by 5'-methylthioadenosine nucleosidase: 8060610.
(5) 5-Methylthio-D-ribose <=> S-Methyl-5-thio-D-ribose 1-phosphate. ATP + 5-Methylthio-D-ribose <=> ADP + S-Methyl-5-thio-D-ribose 1-phosphate (R04143, EC 2.7.1.100). Catalysed by 5-methylthioribose kinase: 110436221, 8082580.
(6) S-Methyl-5-thio-D-ribose 1-phosphate <=> S-Methyl-5-thio-D-ribulose 1-phosphate (R04420, EC 5.3.1.23). Catalysed by methylthioribose-1-phosphate isomerase: 110435746.
(7) S-Methyl-5-thio-D-ribulose 1-phosphate <=> 2,3-Diketo-5-methylthiopentyl-1-phosphate. S-Methyl-5-thio-D-ribulose 1-phosphate <=> 2,3-Diketo-5-methylthiopentyl-1-phosphate + H2O (R07392, EC 4.2.1.109). Catalysed by methylthioribulose 1-phosphate dehydratase / enolase-phosphatase E1: 8155324.
(8) 2,3-Diketo-5-methylthiopentyl-1-phosphate <=> 2-Hydroxy-3-keto-5-methylthiopentenyl-1-phosphate. Reaction R07393. No gene is listed for this step.
(9) 2-Hydroxy-3-keto-5-methylthiopentenyl-1-phosphate <=> 1,2-Dihydroxy-5-(methylthio)pent-1-en-3-one. Reaction R07394. No gene is listed for this step.
* Alternative to steps 8-9: 2,3-Diketo-5-methylthiopentyl-1-phosphate <=> 1,2-Dihydroxy-5-(methylthio)pent-1-en-3-one. 2,3-Diketo-5-methylthiopentyl-1-phosphate + H2O <=> 1,2-Dihydroxy-5-(methylthio)pent-1-en-3-one + Orthophosphate (R07395, EC 3.1.3.77). Catalysed by methylthioribulose 1-phosphate dehydratase / enolase-phosphatase E1: 8155324.
(10) 1,2-Dihydroxy-5-(methylthio)pent-1-en-3-one <=> 4-Methylthio-2-oxobutanoic acid. 1,2-Dihydroxy-5-(methylthio)pent-1-en-3-one + Oxygen <=> 4-Methylthio-2-oxobutanoic acid + Formate (R07364, EC 1.13.11.54). Catalysed by 1,2-dihydroxy-3-keto-5-methylthiopentene dioxygenase: 110431801, 8059441, 8059853.
(11) 4-Methylthio-2-oxobutanoic acid => L-Methionine. 4-Methylthio-2-oxobutanoic acid + L-Glutamate <=> L-Methionine + 2-Oxoglutarate (R07396, EC 2.6.1.5). Catalysed by tyrosine aminotransferase: 110435496, 110435653, 8055490, 8058608, 8059342, 8078226. Alternatively: L-Glutamine + 4-Methylthio-2-oxobutanoic acid <=> 2-Oxoglutaramate + L-Methionine (R12507, EC 2.6.1.117). Catalysed by L-glutamine---4-(methylsulfanyl)-2-oxobutanoate aminotransferase: 8062774.

Heme biosynthesis, plants and bacteria, glutamate => heme (module M00121, complete in this genome)
(1) L-Glutamate <=> L-Glutamyl-tRNA(Glu). tRNA(Glu) + L-Glutamate + ATP <=> L-Glutamyl-tRNA(Glu) + Diphosphate + AMP (R05578, EC 6.1.1.17). Catalysed by glutamyl-tRNA synthetase: 8068257, 8070494, 8085509.
(2) L-Glutamyl-tRNA(Glu) <=> (S)-4-Amino-5-oxopentanoate. L-Glutamyl-tRNA(Glu) + NADPH + H+ <=> (S)-4-Amino-5-oxopentanoate + tRNA(Glu) + NADP+ (R04109, EC 1.2.1.70). Catalysed by glutamyl-tRNA reductase: 8067086, 8079551.
(3) (S)-4-Amino-5-oxopentanoate <=> 5-Aminolevulinate. 5-Aminolevulinate <=> (S)-4-Amino-5-oxopentanoate (R02272, EC 5.4.3.8). Catalysed by glutamate-1-semialdehyde 2,1-aminomutase: 110430175.
(4) 5-Aminolevulinate <=> Porphobilinogen. 2 5-Aminolevulinate <=> Porphobilinogen + 2 H2O (R00036, EC 4.2.1.24). Catalysed by porphobilinogen synthase: 110431267.
(5) Porphobilinogen <=> Hydroxymethylbilane. 4 Porphobilinogen + H2O <=> Hydroxymethylbilane + 4 Ammonia (R00084, EC 2.5.1.61). Catalysed by hydroxymethylbilane synthase: 8076112, 8077172.
(6) Hydroxymethylbilane <=> Uroporphyrinogen III. Hydroxymethylbilane <=> Uroporphyrinogen III + H2O (R03165, EC 4.2.1.75). Catalysed by uroporphyrinogen-III synthase: 8057650.
(7) Uroporphyrinogen III <=> Coproporphyrinogen III. Uroporphyrinogen III <=> Coproporphyrinogen III + 4 CO2 (R03197, EC 4.1.1.37). Catalysed by uroporphyrinogen decarboxylase: 8054902, 8082327.
(8) Coproporphyrinogen III <=> Protoporphyrinogen IX. Coproporphyrinogen III + Oxygen <=> Protoporphyrinogen IX + 2 CO2 + 2 H2O (R03220, EC 1.3.3.3). Catalysed by coproporphyrinogen III oxidase: 8063950, 8085159.
(9) Protoporphyrinogen IX <=> Protoporphyrin. Protoporphyrinogen IX + 3 Oxygen <=> Protoporphyrin + 3 Hydrogen peroxide (R03222, EC 1.3.3.4). Catalysed by protoporphyrinogen/coproporphyrinogen III oxidase: 8073702, 8078135.
(10) Protoporphyrin <=> Heme. Protoporphyrin + Fe2+ <=> Heme + 2 H+ (R00310, EC 4.98.1.1). Catalysed by protoporphyrin/coproporphyrin ferrochelatase: 8064288, 8064655, 8085179.

Phylloquinone biosynthesis, chorismate (+ phytyl-PP) => phylloquinol (module M00932, complete in this genome)
(1) Chorismate <=> Isochorismate (R01717, EC 5.4.4.2). Catalysed by menaquinone-specific isochorismate synthase: 8055573; isochorismate synthase / 2-succinyl-5-enolpyruvyl-6-hydroxy-3-cyclohexene-1-carboxylate synthase / 2-succinyl-6-hydroxy-2,4-cyclohexadiene-1-carboxylate synthase / o-succinylbenzoate synthase: 8055409.
(2) Isochorismate <=> 2-Succinyl-5-enolpyruvyl-6-hydroxy-3-cyclohexene-1-carboxylate. Isochorismate + 2-Oxoglutarate <=> 2-Succinyl-5-enolpyruvyl-6-hydroxy-3-cyclohexene-1-carboxylate + CO2 (R08165, EC 2.2.1.9). Catalysed by isochorismate synthase / 2-succinyl-5-enolpyruvyl-6-hydroxy-3-cyclohexene-1-carboxylate synthase / 2-succinyl-6-hydroxy-2,4-cyclohexadiene-1-carboxylate synthase / o-succinylbenzoate synthase: 8055409.
(3) 2-Succinyl-5-enolpyruvyl-6-hydroxy-3-cyclohexene-1-carboxylate <=> (1R,6R)-6-Hydroxy-2-succinylcyclohexa-2,4-diene-1-carboxylate. 2-Succinyl-5-enolpyruvyl-6-hydroxy-3-cyclohexene-1-carboxylate <=> (1R,6R)-6-Hydroxy-2-succinylcyclohexa-2,4-diene-1-carboxylate + Pyruvate (R08166, EC 4.2.99.20). Catalysed by isochorismate synthase / 2-succinyl-5-enolpyruvyl-6-hydroxy-3-cyclohexene-1-carboxylate synthase / 2-succinyl-6-hydroxy-2,4-cyclohexadiene-1-carboxylate synthase / o-succinylbenzoate synthase: 8055409.
(4) (1R,6R)-6-Hydroxy-2-succinylcyclohexa-2,4-diene-1-carboxylate <=> 2-Succinylbenzoate. 2-Succinylbenzoate + H2O <=> (1R,6R)-6-Hydroxy-2-succinylcyclohexa-2,4-diene-1-carboxylate (R04031, EC 4.2.1.113). Catalysed by isochorismate synthase / 2-succinyl-5-enolpyruvyl-6-hydroxy-3-cyclohexene-1-carboxylate synthase / 2-succinyl-6-hydroxy-2,4-cyclohexadiene-1-carboxylate synthase / o-succinylbenzoate synthase: 8055409.
(5) 2-Succinylbenzoate <=> 2-Succinylbenzoyl-CoA. ATP + 2-Succinylbenzoate + CoA <=> AMP + Diphosphate + 2-Succinylbenzoyl-CoA (R04030, EC 6.2.1.26). Catalysed by o-succinylbenzoate---CoA ligase: 8074076.
(6) 2-Succinylbenzoyl-CoA <=> 1,4-Dihydroxy-2-naphthoyl-CoA. 2-Succinylbenzoyl-CoA <=> 1,4-Dihydroxy-2-naphthoyl-CoA + H2O (R07263, EC 4.1.3.36). Catalysed by naphthoate synthase: 8074648.
(7) 1,4-Dihydroxy-2-naphthoyl-CoA <=> 1,4-Dihydroxy-2-naphthoate. 1,4-Dihydroxy-2-naphthoyl-CoA + H2O <=> 1,4-Dihydroxy-2-naphthoate + CoA (R07262, EC 3.1.2.28). Catalysed by 1,4-dihydroxy-2-naphthoyl-CoA hydrolase: 8054144, 8065258, 8068200, 8071292.
(8) 1,4-Dihydroxy-2-naphthoate <=> 2-Carboxy-1,4-naphthoquinone. Reaction R12254. No gene is listed for this step.
(9) 2-Carboxy-1,4-naphthoquinone + Phytyl diphosphate <=> 2-Phytyl-1,4-naphthoquinone. Phytyl diphosphate + 2-Carboxy-1,4-naphthoquinone <=> 2-Phytyl-1,4-naphthoquinone + Diphosphate + CO2 (R12255, EC 2.5.1.130). Catalysed by 2-carboxy-1,4-naphthoquinone phytyltransferase: 8081915.
(10) 2-Phytyl-1,4-naphthoquinone <=> Demethylphylloquinol. 2-Phytyl-1,4-naphthoquinone + NADPH + H+ <=> Demethylphylloquinol + NADP+ (R11061, EC 1.6.5.12). Catalysed by demethylphylloquinone reductase: 8080027.
(11) Demethylphylloquinol <=> Phylloquinol. Demethylphylloquinol + S-Adenosyl-L-methionine <=> Phylloquinol + S-Adenosyl-L-homocysteine (R04994, EC 2.1.1.329). Catalysed by demethylphylloquinol methyltransferase: 8075905.

Riboflavin biosynthesis, plants and bacteria, GTP => riboflavin/FMN/FAD (module M00125, complete in this genome)
(1) GTP <=> 2,5-Diamino-6-(5-phospho-D-ribosylamino)pyrimidin-4(3H)-one. GTP + 4 H2O <=> Formate + 2,5-Diamino-6-(5-phospho-D-ribosylamino)pyrimidin-4(3H)-one + 2 Orthophosphate (R00425, EC 3.5.4.25). Catalysed by 3,4-dihydroxy 2-butanone 4-phosphate synthase / GTP cyclohydrolase II: 8055385, 8072551, 8072615.
(2) 2,5-Diamino-6-(5-phospho-D-ribosylamino)pyrimidin-4(3H)-one <=> 5-Amino-6-(5'-phosphoribosylamino)uracil. 2,5-Diamino-6-(5-phospho-D-ribosylamino)pyrimidin-4(3H)-one + H2O <=> 5-Amino-6-(5'-phosphoribosylamino)uracil + Ammonia (R03459, EC 3.5.4.26). Catalysed by diaminohydroxyphosphoribosylaminopyrimidine deaminase / 5-amino-6-(5-phosphoribosylamino)uracil reductase: 8056667, 8077992.
(3) 5-Amino-6-(5'-phosphoribosylamino)uracil <=> 5-Amino-6-(5'-phospho-D-ribitylamino)uracil. 5-Amino-6-(5'-phospho-D-ribitylamino)uracil + NADP+ <=> 5-Amino-6-(5'-phosphoribosylamino)uracil + NADPH + H+ (R03458, EC 1.1.1.193). Catalysed by diaminohydroxyphosphoribosylaminopyrimidine deaminase / 5-amino-6-(5-phosphoribosylamino)uracil reductase: 8056667, 8077992.
(4) 5-Amino-6-(5'-phospho-D-ribitylamino)uracil <=> 5-Amino-6-(1-D-ribitylamino)uracil. 5-Amino-6-(5'-phospho-D-ribitylamino)uracil + H2O <=> 5-Amino-6-(1-D-ribitylamino)uracil + Orthophosphate (R07280, EC 3.1.3.104). Catalysed by FMN hydrolase / 5-amino-6-(5-phospho-D-ribitylamino)uracil phosphatase: 8066758; 5-amino-6-(5-phospho-D-ribitylamino)uracil phosphatase: 110432971, 8071319.
(5) New starting compound: D-Ribulose 5-phosphate <=> L-3,4-Dihydroxybutan-2-one 4-phosphate. D-Ribulose 5-phosphate <=> L-3,4-Dihydroxybutan-2-one 4-phosphate + Formate (R07281, EC 4.1.99.12). Catalysed by 3,4-dihydroxy 2-butanone 4-phosphate synthase / GTP cyclohydrolase II: 8055385, 8072551, 8072615.
(6) 5-Amino-6-(1-D-ribitylamino)uracil + L-3,4-Dihydroxybutan-2-one 4-phosphate <=> 6,7-Dimethyl-8-(D-ribityl)lumazine. 5-Amino-6-(1-D-ribitylamino)uracil + L-3,4-Dihydroxybutan-2-one 4-phosphate <=> 6,7-Dimethyl-8-(D-ribityl)lumazine + 2 H2O + Orthophosphate (R04457, EC 2.5.1.78). Catalysed by 6,7-dimethyl-8-ribityllumazine synthase: 8063397, 8079602.
(7) 6,7-Dimethyl-8-(D-ribityl)lumazine <=> Riboflavin. 2 6,7-Dimethyl-8-(D-ribityl)lumazine <=> Riboflavin + 5-Amino-6-(1-D-ribitylamino)uracil (R00066, EC 2.5.1.9). Catalysed by riboflavin synthase: 110429643.
(8) Riboflavin <=> FMN. ATP + Riboflavin <=> ADP + FMN (R00549, EC 2.7.1.26). Catalysed by riboflavin kinase / FMN hydrolase: 110435469, 8061455, 8072097.
(9) FMN <=> FAD. ATP + FMN <=> Diphosphate + FAD (R00161, EC 2.7.7.2). Catalysed by FAD synthetase: 8061149.

Leucine degradation, leucine => acetoacetate + acetyl-CoA (module M00036, complete in this genome)
(1) L-Leucine <=> 4-Methyl-2-oxopentanoate. L-Leucine + 2-Oxoglutarate <=> 4-Methyl-2-oxopentanoate + L-Glutamate (R01090, EC 2.6.1.42). Catalysed by branched-chain amino acid aminotransferase: 110431692, 110431942, 110435962, 8064642.
(2) 4-Methyl-2-oxopentanoate + Enzyme N6-(lipoyl)lysine => [Dihydrolipoyllysine-residue (2-methylpropanoyl)transferase] S-(3-methylbutanoyl)dihydrolipoyllysine. 4-Methyl-2-oxopentanoate + Thiamin diphosphate <=> 3-Methyl-1-hydroxybutyl-ThPP + CO2 (R07601, EC 1.2.4.4). Catalysed by 2-oxoisovalerate dehydrogenase E1 component subunit alpha: 110429745; 2-oxoisovalerate dehydrogenase E1 component subunit beta: 110432906. Then: 3-Methyl-1-hydroxybutyl-ThPP + Enzyme N6-(lipoyl)lysine <=> [Dihydrolipoyllysine-residue (2-methylpropanoyl)transferase] S-(3-methylbutanoyl)dihydrolipoyllysine + Thiamin diphosphate (R07602, EC 1.2.4.4). Catalysed by 2-oxoisovalerate dehydrogenase E1 component subunit alpha: 110429745; 2-oxoisovalerate dehydrogenase E1 component subunit beta: 110432906.
(3) [Dihydrolipoyllysine-residue (2-methylpropanoyl)transferase] S-(3-methylbutanoyl)dihydrolipoyllysine <=> 3-Methylbutanoyl-CoA + Enzyme N6-(dihydrolipoyl)lysine. 3-Methylbutanoyl-CoA + Enzyme N6-(dihydrolipoyl)lysine <=> CoA + [Dihydrolipoyllysine-residue (2-methylpropanoyl)transferase] S-(3-methylbutanoyl)dihydrolipoyllysine (R04097, EC 2.3.1.168). Catalysed by 2-oxoisovalerate dehydrogenase E2 component (dihydrolipoyl transacylase): 8079630.
(4) Enzyme N6-(dihydrolipoyl)lysine <=> Enzyme N6-(lipoyl)lysine. Reaction R07618 (110433993, 8071187, 8071199, 8086307), as in step 6 of module M00009.
(5) From the product of step 3: 3-Methylbutanoyl-CoA <=> 3-Methylcrotonyl-CoA. 3-Methylbutanoyl-CoA + FAD <=> 3-Methylcrotonyl-CoA + FADH2 (R04095, EC 1.3.8.4, 1.3.8.7). Catalysed by acyl-CoA dehydrogenase: 8074440; isovaleryl-CoA dehydrogenase: 8071258.
(6) 3-Methylcrotonyl-CoA <=> 3-Methylglutaconyl-CoA. ATP + 3-Methylcrotonyl-CoA + HCO3- <=> ADP + Orthophosphate + 3-Methylglutaconyl-CoA (R04138, EC 6.4.1.4). Catalysed by 3-methylcrotonyl-CoA carboxylase alpha subunit: 8076667; 3-methylcrotonyl-CoA carboxylase beta subunit: 8075626.
(7) 3-Methylglutaconyl-CoA <=> (S)-3-Hydroxy-3-methylglutaryl-CoA. (S)-3-Hydroxy-3-methylglutaryl-CoA <=> 3-Methylglutaconyl-CoA + H2O (R02085, EC 4.2.1.18). Catalysed by methylglutaconyl-CoA hydratase: 8073969.
(8) (S)-3-Hydroxy-3-methylglutaryl-CoA <=> Acetoacetate. (S)-3-Hydroxy-3-methylglutaryl-CoA <=> Acetyl-CoA + Acetoacetate (R01360, EC 4.1.3.4). Catalysed by hydroxymethylglutaryl-CoA lyase: 110433415, 8069272.

C5 isoprenoid biosynthesis, non-mevalonate pathway (module M00096, complete in this genome)
(1) D-Glyceraldehyde 3-phosphate + Pyruvate <=> 1-Deoxy-D-xylulose 5-phosphate. Pyruvate + D-Glyceraldehyde 3-phosphate <=> 1-Deoxy-D-xylulose 5-phosphate + CO2 (R05636, EC 2.2.1.7). Catalysed by 1-deoxy-D-xylulose-5-phosphate synthase: 8063650, 8063654, 8070720, 8085126.
(2) 1-Deoxy-D-xylulose 5-phosphate <=> 2-C-Methyl-D-erythritol 4-phosphate. 2-C-Methyl-D-erythritol 4-phosphate + NADP+ <=> 1-Deoxy-D-xylulose 5-phosphate + NADPH + H+ (R05688, EC 1.1.1.267). Catalysed by 1-deoxy-D-xylulose-5-phosphate reductoisomerase: 110433457.
(3) 2-C-Methyl-D-erythritol 4-phosphate <=> 4-(Cytidine 5'-diphospho)-2-C-methyl-D-erythritol. 2-C-Methyl-D-erythritol 4-phosphate + CTP <=> 4-(Cytidine 5'-diphospho)-2-C-methyl-D-erythritol + Diphosphate (R05633, EC 2.7.7.60). Catalysed by 2-C-methyl-D-erythritol 4-phosphate cytidylyltransferase: 8062447.
(4) 4-(Cytidine 5'-diphospho)-2-C-methyl-D-erythritol <=> 2-Phospho-4-(cytidine 5'-diphospho)-2-C-methyl-D-erythritol. 4-(Cytidine 5'-diphospho)-2-C-methyl-D-erythritol + ATP <=> 2-Phospho-4-(cytidine 5'-diphospho)-2-C-methyl-D-erythritol + ADP (R05634, EC 2.7.1.148). Catalysed by 4-diphosphocytidyl-2-C-methyl-D-erythritol kinase: 8055258.
(5) 2-Phospho-4-(cytidine 5'-diphospho)-2-C-methyl-D-erythritol <=> 2-C-Methyl-D-erythritol 2,4-cyclodiphosphate. 2-Phospho-4-(cytidine 5'-diphospho)-2-C-methyl-D-erythritol <=> 2-C-Methyl-D-erythritol 2,4-cyclodiphosphate + CMP (R05637, EC 4.6.1.12). Catalysed by 2-C-methyl-D-erythritol 2,4-cyclodiphosphate synthase: 8076034.
(6) 2-C-Methyl-D-erythritol 2,4-cyclodiphosphate <=> 1-Hydroxy-2-methyl-2-butenyl 4-diphosphate. 2-C-Methyl-D-erythritol 2,4-cyclodiphosphate + 2 Reduced ferredoxin <=> 1-Hydroxy-2-methyl-2-butenyl 4-diphosphate + H2O + 2 Oxidized ferredoxin (R08689, EC 1.17.7.1). Catalysed by (E)-4-hydroxy-3-methylbut-2-enyl-diphosphate synthase: 8072432. Alternatively: 1-Hydroxy-2-methyl-2-butenyl 4-diphosphate + H2O + Oxidized flavodoxin <=> 2-C-Methyl-D-erythritol 2,4-cyclodiphosphate + Reduced flavodoxin (R10859, EC 1.17.7.3). Catalysed by (E)-4-hydroxy-3-methylbut-2-enyl-diphosphate synthase: 8072432.
(7) 1-Hydroxy-2-methyl-2-butenyl 4-diphosphate <=> Isopentenyl diphosphate. 1-Hydroxy-2-methyl-2-butenyl 4-diphosphate + 2 Reduced ferredoxin + 2 H+ <=> Isopentenyl diphosphate + 2 Oxidized ferredoxin + H2O (R05884, EC 1.17.7.4). Catalysed by 4-hydroxy-3-methylbut-2-en-1-yl diphosphate reductase: 8059949.
(8) Isopentenyl diphosphate <=> Dimethylallyl diphosphate (R01123, EC 5.3.3.2). Catalysed by isopentenyl-diphosphate Delta-isomerase: 8076958, 8081719.

Mugineic acid biosynthesis, methionine => 3-epihydroxymugineic acid (module M00953, complete in this genome)
(1) L-Methionine <=> S-Adenosyl-L-methionine. Reaction R00177 (110433826, 8060304, 8071284), as in step 1 of module M00034.
(2) S-Adenosyl-L-methionine <=> Nicotianamine. 3 S-Adenosyl-L-methionine <=> 3 5'-Methylthioadenosine + Nicotianamine (R00075, EC 2.5.1.43). Catalysed by nicotianamine synthase: 110435426, 8057220, 8077509.
(3) Nicotianamine <=> 3''-Deamino-3''-oxonicotianamine. Nicotianamine + 2-Oxoglutarate <=> 3''-Deamino-3''-oxonicotianamine + L-Glutamate (R07277, EC 2.6.1.80). Catalysed by nicotianamine aminotransferase: 110433086, 8081150.
(4) 3''-Deamino-3''-oxonicotianamine <=> 2'-Deoxymugineic acid. 2'-Deoxymugineic acid + NAD+ <=> 3''-Deamino-3''-oxonicotianamine + NADH + H+ (R07141, EC 1.1.1.285). Catalysed by 3''-deamino-3''-oxonicotianamine reductase: 110436329, 8056832, 8065837, 8065839, 8065840, 8065841, 8065842, 8066018, 8083403, 8083891, 8083892, 8086255. Alternatively: 2'-Deoxymugineic acid + NADP+ <=> 3''-Deamino-3''-oxonicotianamine + NADPH + H+ (R07142, EC 1.1.1.285). Catalysed by 3''-deamino-3''-oxonicotianamine reductase: 110436329, 8056832, 8065837, 8065839, 8065840, 8065841, 8065842, 8066018, 8083403, 8083891, 8083892, 8086255.
(5) 2'-Deoxymugineic acid <=> Mugineic acid. 2'-Deoxymugineic acid + 2-Oxoglutarate + Oxygen <=> Mugineic acid + Succinate + CO2 (R07185, EC 1.14.11.24). Catalysed by 2'-deoxymugineic-acid 2'-dioxygenase / mugineic-acid 3-dioxygenase: 8060703, 8064596.
(6) Mugineic acid <=> 3-Epihydroxymugineic acid. Mugineic acid + 2-Oxoglutarate + Oxygen <=> 3-Epihydroxymugineic acid + Succinate + CO2 (R07186, EC 1.14.11.25). Catalysed by 2'-deoxymugineic-acid 2'-dioxygenase / mugineic-acid 3-dioxygenase: 8060703, 8064596.
(7) From the product of step 4: 2'-Deoxymugineic acid <=> 3-Epihydroxy-2'-deoxymugineic acid. 2'-Deoxymugineic acid + 2-Oxoglutarate + Oxygen <=> 3-Epihydroxy-2'-deoxymugineic acid + Succinate + CO2 (R07187, EC 1.14.11.25). Catalysed by 2'-deoxymugineic-acid 2'-dioxygenase / mugineic-acid 3-dioxygenase: 8060703, 8064596.
(8) 3-Epihydroxy-2'-deoxymugineic acid <=> 3-Epihydroxymugineic acid. 3-Epihydroxy-2'-deoxymugineic acid + 2-Oxoglutarate + Oxygen <=> 3-Epihydroxymugineic acid + Succinate + CO2 (R12826, EC 1.14.11.24). Catalysed by 2'-deoxymugineic-acid 2'-dioxygenase / mugineic-acid 3-dioxygenase: 8060703, 8064596.

Lysine biosynthesis, DAP aminotransferase pathway, aspartate => lysine (module M00527, complete in this genome)
(1) L-Aspartate <=> 4-Phospho-L-aspartate. ATP + L-Aspartate <=> ADP + 4-Phospho-L-aspartate (R00480, EC 2.7.2.4). Catalysed by aspartate kinase: 8059392, 8060870, 8085838; bifunctional aspartokinase / homoserine dehydrogenase 1: 8062052.
(2) 4-Phospho-L-aspartate <=> L-Aspartate 4-semialdehyde. L-Aspartate 4-semialdehyde + Orthophosphate + NADP+ <=> 4-Phospho-L-aspartate + NADPH + H+ (R02291, EC 1.2.1.11). Catalysed by aspartate-semialdehyde dehydrogenase: 8085911.
(3) L-Aspartate 4-semialdehyde <=> (2S,4S)-4-Hydroxy-2,3,4,5-tetrahydrodipicolinate. L-Aspartate 4-semialdehyde + Pyruvate <=> (2S,4S)-4-Hydroxy-2,3,4,5-tetrahydrodipicolinate + H2O (R10147, EC 4.3.3.7). Catalysed by 4-hydroxy-tetrahydrodipicolinate synthase: 8058459, 8060419.
(4) (2S,4S)-4-Hydroxy-2,3,4,5-tetrahydrodipicolinate <=> 2,3,4,5-Tetrahydrodipicolinate. 2,3,4,5-Tetrahydrodipicolinate + NAD+ + H2O <=> (2S,4S)-4-Hydroxy-2,3,4,5-tetrahydrodipicolinate + NADH + H+ (R04198, EC 1.17.1.8). Catalysed by 4-hydroxy-tetrahydrodipicolinate reductase: 110437410, 8054352. Alternatively: 2,3,4,5-Tetrahydrodipicolinate + NADP+ + H2O <=> (2S,4S)-4-Hydroxy-2,3,4,5-tetrahydrodipicolinate + NADPH + H+ (R04199, EC 1.17.1.8). Catalysed by 4-hydroxy-tetrahydrodipicolinate reductase: 110437410, 8054352.
(5) 2,3,4,5-Tetrahydrodipicolinate <=> LL-2,6-Diaminoheptanedioate. LL-2,6-Diaminoheptanedioate + 2-Oxoglutarate <=> 2,3,4,5-Tetrahydrodipicolinate + L-Glutamate + H2O (R07613, EC 2.6.1.83). Catalysed by LL-diaminopimelate aminotransferase: 8081893, 8084016.
(6) LL-2,6-Diaminoheptanedioate <=> meso-2,6-Diaminoheptanedioate (R02735, EC 5.1.1.7). Catalysed by diaminopimelate epimerase: 110429778, 8068862.
(7) meso-2,6-Diaminoheptanedioate <=> L-Lysine. meso-2,6-Diaminoheptanedioate <=> L-Lysine + CO2 (R00451, EC 4.1.1.20). Catalysed by diaminopimelate decarboxylase: 8066978.

Deoxyribonucleotide biosynthesis, ADP/GDP/CDP/UDP => dATP/dGTP/dCTP/dUTP (module M00053, complete in this genome)
(1) ADP <=> dADP. dADP + Thioredoxin disulfide + H2O <=> Thioredoxin + ADP (R02017, EC 1.17.4.1). Catalysed by ribonucleoside-diphosphate reductase subunit M1: 8070903, 8084665; ribonucleoside-diphosphate reductase subunit M2: 8060204, 8065749.
(2) dADP <=> dATP. ATP + dADP <=> ADP + dATP (R01137, EC 2.7.4.6). Catalysed by nucleoside-diphosphate kinase: 110430365, 8058066, 8068811, 8080696.
(3) New starting compound: GDP <=> dGDP. dGDP + Thioredoxin disulfide + H2O <=> GDP + Thioredoxin (R02019, EC 1.17.4.1). Catalysed by ribonucleoside-diphosphate reductase subunit M1: 8070903, 8084665; ribonucleoside-diphosphate reductase subunit M2: 8060204, 8065749.
(4) dGDP <=> dGTP. ATP + dGDP <=> ADP + dGTP (R01857, EC 2.7.4.6). Catalysed by nucleoside-diphosphate kinase: 110430365, 8058066, 8068811, 8080696.
(5) New starting compound: CDP <=> dCDP. dCDP + Thioredoxin disulfide + H2O <=> Thioredoxin + CDP (R02024, EC 1.17.4.1). Catalysed by ribonucleoside-diphosphate reductase subunit M1: 8070903, 8084665; ribonucleoside-diphosphate reductase subunit M2: 8060204, 8065749.
(6) dCDP <=> dCTP. ATP + dCDP <=> ADP + dCTP (R02326, EC 2.7.4.6). Catalysed by nucleoside-diphosphate kinase: 110430365, 8058066, 8068811, 8080696.
(7) New starting compound: UDP <=> dUDP. dUDP + Thioredoxin disulfide + H2O <=> Thioredoxin + UDP (R02018, EC 1.17.4.1). Catalysed by ribonucleoside-diphosphate reductase subunit M1: 8070903, 8084665; ribonucleoside-diphosphate reductase subunit M2: 8060204, 8065749.
(8) dUDP <=> dUTP. ATP + dUDP <=> ADP + dUTP (R02331, EC 2.7.4.6). Catalysed by nucleoside-diphosphate kinase: 110430365, 8058066, 8068811, 8080696.

Ascorbate biosynthesis, plants, fructose-6P => ascorbate (module M00114, complete in this genome)
(1) D-Fructose 6-phosphate <=> D-Mannose 6-phosphate. D-Mannose 6-phosphate <=> D-Fructose 6-phosphate (R00772, EC 5.3.1.8). Catalysed by mannose-6-phosphate isomerase: 110433293, 8074345, 8084585.
(2) D-Mannose 6-phosphate <=> D-Mannose 1-phosphate (R01818, EC 5.4.2.8). Catalysed by phosphomannomutase: 110436561, 8085888.
(3) D-Mannose 1-phosphate <=> GDP-mannose. GTP + D-Mannose 1-phosphate <=> Diphosphate + GDP-mannose (R00885, EC 2.7.7.13). Catalysed by mannose-1-phosphate guanylyltransferase: 110431595, 8054219, 8060090.
(4) GDP-mannose <=> GDP-L-galactose (R00889, EC 5.1.3.18). Catalysed by GDP-D-mannose 3', 5'-epimerase: 110435745, 8059467.
(5) GDP-L-galactose <=> beta-L-Galactose 1-phosphate. GDP-L-galactose + D-Mannose 1-phosphate <=> beta-L-Galactose 1-phosphate + GDP-mannose (R07678, EC 2.7.7.69). Catalysed by GDP-L-galactose phosphorylase: 110429682, 110433417, 8084736.
(6) beta-L-Galactose 1-phosphate <=> L-Galactose. beta-L-Galactose 1-phosphate + H2O <=> L-Galactose + Orthophosphate (R07674, EC 3.1.3.93). Catalysed by inositol-phosphate phosphatase / L-galactose 1-phosphate phosphatase: 8063002; inositol-phosphate phosphatase / L-galactose 1-phosphate phosphatase / histidinol-phosphatase: 8085818.
(7) L-Galactose <=> L-Galactono-1,4-lactone. L-Galactose + NAD+ <=> L-Galactono-1,4-lactone + NADH + H+ (R07675, EC 1.1.1.316). Catalysed by L-galactose dehydrogenase: 8063259.
(8) L-Galactono-1,4-lactone <=> Ascorbate. L-Galactono-1,4-lactone + 2 Ferricytochrome c <=> Ascorbate + 2 Ferrocytochrome c + 2 H+ (R00640, EC 1.3.2.3). Catalysed by L-galactono-1,4-lactone dehydrogenase: 110435654.

Methionine biosynthesis, aspartate => homoserine => methionine (module M00017, complete in this genome)
(1) L-Aspartate <=> 4-Phospho-L-aspartate. Reaction R00480 (8059392, 8060870, 8085838, 8062052), as in step 1 of module M00527.
(2) 4-Phospho-L-aspartate <=> L-Aspartate 4-semialdehyde. Reaction R02291 (8085911), as in step 2 of module M00527.
(3) L-Aspartate 4-semialdehyde <=> L-Homoserine. L-Homoserine + NAD+ <=> L-Aspartate 4-semialdehyde + NADH + H+ (R01773, EC 1.1.1.3). Catalysed by homoserine dehydrogenase: 8071442; bifunctional aspartokinase / homoserine dehydrogenase 1: 8062052. Alternatively: L-Homoserine + NADP+ <=> L-Aspartate 4-semialdehyde + NADPH + H+ (R01775, EC 1.1.1.3). Catalysed by homoserine dehydrogenase: 8071442; bifunctional aspartokinase / homoserine dehydrogenase 1: 8062052.
(4) L-Homoserine <=> O-Succinyl-L-homoserine. Reaction R01777. No gene is listed for this step.
(5) O-Succinyl-L-homoserine <=> L-Cystathionine. Reaction R03260. No gene is listed for this step.
(6) From the product of step 3: L-Homoserine <=> O-Phospho-L-homoserine. ATP + L-Homoserine <=> ADP + O-Phospho-L-homoserine (R01771, EC 2.7.1.39). Catalysed by homoserine kinase: 8056265.
(7) O-Phospho-L-homoserine <=> L-Cystathionine. O-Phospho-L-homoserine + L-Cysteine <=> L-Cystathionine + Orthophosphate (R13363, EC 2.5.1.160). Catalysed by plant cystathionine gamma-synthase: 8059635, 8080479.
